146 (SBRG/bigg_models): Cell Envelope Biosynthesis
Organism: an organism or community that the file does not name
132 reactions and 49 genes.

1. 3-oxoacyl-[acyl-carrier-protein] reductase (n-C4:0), EC 1.1.1.100
   H+ + NADPH + Acetoacetyl-ACP ⇌ (3R)-3-Hydroxyacyl-[acyl-carrier protein] + NADP+  (cytosol)
   Genes: ECSE_1157

2. 3-hydroxyacyl-[acyl-carrier-protein] dehydratase (n-C4:0), EC 4.2.1.58
   (3R)-3-Hydroxyacyl-[acyl-carrier protein] → H2O + But-2-enoyl-[acyl-carrier protein]  (cytosol)
   Genes: ECSE_1015 or ECSE_0179

3. Enoyl-[acyl-carrier-protein] reductase (NADH) (n-C4:0), EC 2.3.1.-
   NADH + H+ + But-2-enoyl-[acyl-carrier protein] → NAD+ + Butyryl-ACP (n-C4:0ACP)  (cytosol)
   Genes: ECSE_1340

4. 3-oxoacyl-[acyl-carrier-protein] synthase (n-C6:0), EC 2.3.1.86
   H+ + Malonyl-[acyl-carrier protein] + Butyryl-ACP (n-C4:0ACP) → 3-Oxohexanoyl-[acyl-carrier protein] + CO2 + acyl carrier protein  (cytosol)
   Genes: ECSE_1159 or ECSE_2632

5. 3-oxoacyl-[acyl-carrier-protein] reductase (n-C6:0), EC 1.1.1.100, 2.3.1.-, 2.3.1.85
   3-Oxohexanoyl-[acyl-carrier protein] + NADPH + H+ ⇌ NADP+ + (R)-3-Hydroxyhexanoyl-[acyl-carrier protein]  (cytosol)
   Genes: ECSE_1157

6. 3-hydroxyacyl-[acyl-carrier-protein] dehydratase (n-C6:0), EC 2.3.1.-, 2.3.1.85, 2.3.1.86
   (R)-3-Hydroxyhexanoyl-[acyl-carrier protein] → H2O + trans-Hex-2-enoyl-[acyl-carrier protein]  (cytosol)
   Genes: ECSE_1015 or ECSE_0179

7. Enoyl-[acyl-carrier-protein] reductase (NADH) (n-C6:0), EC 2.3.1.-
   trans-Hex-2-enoyl-[acyl-carrier protein] + NADH + H+ → NAD+ + Hexanoyl-ACP (n-C6:0ACP)  (cytosol)
   Genes: ECSE_1340

8. 3-oxoacyl-[acyl-carrier-protein] synthase (n-C8:0), EC 2.3.1.86
   H+ + Malonyl-[acyl-carrier protein] + Hexanoyl-ACP (n-C6:0ACP) → CO2 + acyl carrier protein + 3-Oxooctanoyl-[acyl-carrier protein]  (cytosol)
   Genes: ECSE_2632 or ECSE_1159

9. 3-oxoacyl-[acyl-carrier-protein] reductase (n-C8:0), EC 1.1.1.100, 2.3.1.-, 2.3.1.85
   NADPH + 3-Oxooctanoyl-[acyl-carrier protein] + H+ ⇌ NADP+ + (R)-3-Hydroxyoctanoyl-[acyl-carrier protein]  (cytosol)
   Genes: ECSE_1157

10. 3-hydroxyacyl-[acyl-carrier-protein] dehydratase (n-C8:0), EC 2.3.1.-, 2.3.1.85, 2.3.1.86
   (R)-3-Hydroxyoctanoyl-[acyl-carrier protein] → H2O + trans-Oct-2-enoyl-[acyl-carrier protein]  (cytosol)
   Genes: ECSE_1015 or ECSE_0179

11. Enoyl-[acyl-carrier-protein] reductase (NADH) (n-C8:0), EC 2.3.1.-
   NADH + H+ + trans-Oct-2-enoyl-[acyl-carrier protein] → Octanoyl-ACP (n-C8:0ACP) + NAD+  (cytosol)
   Genes: ECSE_1340

12. 3-oxoacyl-[acyl-carrier-protein] synthase (n-C10:0), EC 2.3.1.86
   Malonyl-[acyl-carrier protein] + H+ + Octanoyl-ACP (n-C8:0ACP) → CO2 + acyl carrier protein + 3-Oxodecanoyl-[acyl-carrier protein]  (cytosol)
   Genes: ECSE_2632 or ECSE_1159

13. 3-oxoacyl-[acyl-carrier-protein] reductase (n-C10:0), EC 1.1.1.100, 2.3.1.-, 2.3.1.85
   NADPH + 3-Oxodecanoyl-[acyl-carrier protein] + H+ ⇌ NADP+ + (R)-3-Hydroxydecanoyl-[acyl-carrier protein]  (cytosol)
   Genes: ECSE_1157

14. 3-hydroxyacyl-[acyl-carrier-protein] dehydratase (n-C10:0), EC 2.3.1.-, 2.3.1.85, 2.3.1.86
   (R)-3-Hydroxydecanoyl-[acyl-carrier protein] → H2O + trans-Dec-2-enoyl-[acyl-carrier protein]  (cytosol)
   Genes: ECSE_1015 or ECSE_0179

15. Enoyl-[acyl-carrier-protein] reductase (NADH) (n-C10:0), EC 2.3.1.-
   NADH + H+ + trans-Dec-2-enoyl-[acyl-carrier protein] → NAD+ + Decanoyl-ACP (n-C10:0ACP)  (cytosol)
   Genes: ECSE_1340

16. 3-oxoacyl-[acyl-carrier-protein] synthase (n-C12:0), EC 2.3.1.86
   Malonyl-[acyl-carrier protein] + H+ + Decanoyl-ACP (n-C10:0ACP) → 3-Oxododecanoyl-[acyl-carrier protein] + acyl carrier protein + CO2  (cytosol)
   Genes: ECSE_1159 or ECSE_2632

17. 3-oxoacyl-[acyl-carrier-protein] reductase (n-C12:0), EC 1.1.1.100, 2.3.1.-, 2.3.1.85
   NADPH + H+ + 3-Oxododecanoyl-[acyl-carrier protein] ⇌ (R)-3-Hydroxydodecanoyl-[acyl-carrier protein] + NADP+  (cytosol)
   Genes: ECSE_1157

18. 3-hydroxyacyl-[acyl-carrier-protein] dehydratase (n-C12:0), EC 2.3.1.-, 2.3.1.85, 2.3.1.86
   (R)-3-Hydroxydodecanoyl-[acyl-carrier protein] → H2O + trans-Dodec-2-enoyl-[acyl-carrier protein]  (cytosol)
   Genes: ECSE_0179 or ECSE_1015

19. Enoyl-[acyl-carrier-protein] reductase (NADH) (n-C12:0), EC 2.3.1.-
   trans-Dodec-2-enoyl-[acyl-carrier protein] + NADH + H+ → NAD+ + Dodecanoyl-ACP (n-C12:0ACP)  (cytosol)
   Genes: ECSE_1340

20. 3-oxoacyl-[acyl-carrier-protein] synthase (n-C14:0), EC 2.3.1.86
   Malonyl-[acyl-carrier protein] + H+ + Dodecanoyl-ACP (n-C12:0ACP) → 3-Oxotetradecanoyl-[acyl-carrier protein] + acyl carrier protein + CO2  (cytosol)
   Genes: ECSE_2632 or ECSE_1159

21. 3-oxoacyl-[acyl-carrier-protein] reductase (n-C14:0), EC 1.1.1.100, 2.3.1.-, 2.3.1.85
   3-Oxotetradecanoyl-[acyl-carrier protein] + NADPH + H+ ⇌ NADP+ + (R)-3-Hydroxytetradecanoyl-[acyl-carrier protein]  (cytosol)
   Genes: ECSE_1157

22. 3-hydroxyacyl-[acyl-carrier-protein] dehydratase (n-C14:0), EC 2.3.1.-, 2.3.1.85, 2.3.1.86
   (R)-3-Hydroxytetradecanoyl-[acyl-carrier protein] → H2O + trans-Tetradec-2-enoyl-[acyl-carrier protein]  (cytosol)
   Genes: ECSE_1015 or ECSE_0179

23. Enoyl-[acyl-carrier-protein] reductase (NADH) (n-C14:0), EC 2.3.1.-
   NADH + H+ + trans-Tetradec-2-enoyl-[acyl-carrier protein] → Myristoyl-ACP (n-C14:0ACP) + NAD+  (cytosol)
   Genes: ECSE_1340

24. 3-oxoacyl-[acyl-carrier-protein] synthase (n-C16:0), EC 2.3.1.86
   Malonyl-[acyl-carrier protein] + H+ + Myristoyl-ACP (n-C14:0ACP) → CO2 + acyl carrier protein + 3-Oxohexadecanoyl-[acyl-carrier protein]  (cytosol)
   Genes: ECSE_2632 or ECSE_1159

25. 3-oxoacyl-[acyl-carrier-protein] reductase (n-C16:0), EC 1.1.1.100, 2.3.1.-, 2.3.1.85
   NADPH + H+ + 3-Oxohexadecanoyl-[acyl-carrier protein] ⇌ R-3-hydroxypalmitoyl-[acyl-carrier protein] + NADP+  (cytosol)
   Genes: ECSE_1157

26. 3-hydroxyacyl-[acyl-carrier-protein] dehydratase (n-C16:0), EC 2.3.1.-, 2.3.1.85, 2.3.1.86
   R-3-hydroxypalmitoyl-[acyl-carrier protein] → trans-Hexadec-2-enoyl-[acyl-carrier protein] + H2O  (cytosol)
   Genes: ECSE_1015 or ECSE_0179

27. Enoyl-[acyl-carrier-protein] reductase (NADH) (n-C16:0), EC 1.3.1.9
   NADH + H+ + trans-Hexadec-2-enoyl-[acyl-carrier protein] → Palmitoyl-ACP (n-C16:0ACP) + NAD+  (cytosol)
   Genes: ECSE_1340

28. 3-oxoacyl-[acyl-carrier-protein] synthase (n-C18:0), EC 2.3.1.41
   Palmitoyl-ACP (n-C16:0ACP) + H+ + Malonyl-[acyl-carrier protein] → acyl carrier protein + CO2 + 3-Oxooctadecanoyl-[acyl-carrier protein]  (cytosol)
   Genes: ECSE_1159 or ECSE_2632

29. 3-oxoacyl-[acyl-carrier-protein] reductase (n-C18:0), EC 1.1.1.100
   H+ + NADPH + 3-Oxooctadecanoyl-[acyl-carrier protein] ⇌ (R)-3-Hydroxyoctadecanoyl-[acyl-carrier protein] + NADP+  (cytosol)
   Genes: ECSE_1157

30. 3-hydroxyacyl-[acyl-carrier-protein] dehydratase (n-C18:0), EC 2.3.1.-, 4.2.1.-, 4.2.1.61
   (R)-3-Hydroxyoctadecanoyl-[acyl-carrier protein] → H2O + trans-octadec-2-enoyl-[acyl-carrier protein]  (cytosol)
   Genes: ECSE_1015 or ECSE_0179

31. Enoyl-[acyl-carrier-protein] reductase (NADH) (n-C18:0), EC 1.3.1.9
   NADH + H+ + trans-octadec-2-enoyl-[acyl-carrier protein] → Octadecanoyl-ACP (n-C18:0ACP) + NAD+  (cytosol)
   Genes: ECSE_1340

32. Enoyl-[acyl-carrier-protein] reductase (NADPH) (n-C18:0), EC 1.3.1.10
   H+ + NADPH + trans-octadec-2-enoyl-[acyl-carrier protein] → Octadecanoyl-ACP (n-C18:0ACP) + NADP+  (cytosol)
   Genes: ECSE_1340

33. Acyl-[acyl-carrier-protein] synthetase (n-C14:0), EC 6.2.1.20
   ATP + acyl carrier protein + tetradecanoate (n-C14:0) → Diphosphate + AMP + Myristoyl-ACP (n-C14:0ACP)  (cytosol)
   Genes: ECSE_3093 and ECSE_1158

34. Fatty-acyl-ACP hydrolase, EC 3.1.2.14
   H2O + Myristoyl-ACP (n-C14:0ACP) → tetradecanoate (n-C14:0) + H+ + acyl carrier protein  (cytosol)
   Genes: ECSE_0425

35. Acyl-[acyl-carrier-protein] synthetase  (n-C14:1), EC 6.2.1.20
   ATP + acyl carrier protein + tetradecenoate (n-C14:1) → cis-tetradec-7-enoyl-[acyl-carrier protein] (n-C14:1) + Diphosphate + AMP  (cytosol)
   Genes: ECSE_3093 and ECSE_1158

36. 3-oxoacyl-[acyl-carrier-protein] synthase (n-C16:1), EC 2.3.1.41
   H+ + Malonyl-[acyl-carrier protein] + cis-tetradec-7-enoyl-[acyl-carrier protein] (n-C14:1) → CO2 + acyl carrier protein + 3-oxo-cis-palm-9-eoyl-[acyl-carrier protein]  (cytosol)
   Genes: ECSE_2632

37. 3-oxoacyl-[acyl-carrier-protein] reductase (n-C16:1), EC 1.1.1.100
   NADPH + H+ + 3-oxo-cis-palm-9-eoyl-[acyl-carrier protein] → NADP+ + (R)-3-hydroxy-cis-palm-9-eoyl-[acyl-carrier protein]  (cytosol)
   Genes: ECSE_1157

38. 3-hydroxyacyl-[acyl-carrier-protein] dehydratase (n-C16:1), EC 4.2.1.61
   (R)-3-hydroxy-cis-palm-9-eoyl-[acyl-carrier protein] → H2O + trans-3-cis-9-palmitoleoyl-[acyl-carrier protein]  (cytosol)
   Genes: ECSE_0179 or ECSE_1015

39. Enoyl-[acyl-carrier-protein] reductase (NADH) (n-C16:1), EC 1.3.1.9
   trans-3-cis-9-palmitoleoyl-[acyl-carrier protein] + NADH + H+ → NAD+ + cis-hexadec-9-enoyl-[acyl-carrier protein] (n-C16:1)  (cytosol)
   Genes: ECSE_1340

40. 3-oxoacyl-[acyl-carrier-protein] synthase (n-C18:1), EC 2.3.1.179
   Malonyl-[acyl-carrier protein] + H+ + cis-hexadec-9-enoyl-[acyl-carrier protein] (n-C16:1) → acyl carrier protein + 3-oxo-cis-vacc-11-enoyl-[acyl-carrier protein] + CO2  (cytosol)
   Genes: ECSE_1159

41. 3-oxoacyl-[acyl-carrier-protein] reductase (n-C18:1), EC 1.1.1.100
   NADPH + H+ + 3-oxo-cis-vacc-11-enoyl-[acyl-carrier protein] → (R)-3-hydroxy-cis-vacc-11-enoyl-[acyl-carrier protein] + NADP+  (cytosol)
   Genes: ECSE_1157

42. 3-hydroxyacyl-[acyl-carrier-protein] dehydratase (n-C18:1), EC 4.2.1.61
   (R)-3-hydroxy-cis-vacc-11-enoyl-[acyl-carrier protein] → H2O + trans-3-cis-11-vacceoyl-[acyl-carrier protein]  (cytosol)
   Genes: ECSE_1015 or ECSE_0179

43. Enoyl-[acyl-carrier-protein] reductase (NADH) (n-C18:1), EC 1.3.1.9
   trans-3-cis-11-vacceoyl-[acyl-carrier protein] + NADH + H+ → cis-octadec-11-enoyl-[acyl-carrier protein] (n-C18:1) + NAD+  (cytosol)
   Genes: ECSE_1340

44. Enoyl-[acyl-carrier-protein] reductase (NADPH) (n-C18:1), EC 1.3.1.10
   NADPH + H+ + trans-3-cis-11-vacceoyl-[acyl-carrier protein] → NADP+ + cis-octadec-11-enoyl-[acyl-carrier protein] (n-C18:1)  (cytosol)
   Genes: ECSE_1340

45. Acyl-[acyl-carrier-protein] synthetase  (n-C16:0), EC 6.2.1.20
   ATP + acyl carrier protein + Hexadecanoate (n-C16:0) → AMP + Diphosphate + Palmitoyl-ACP (n-C16:0ACP)  (cytosol)
   Genes: ECSE_3093 and ECSE_1158

46. Fatty-acyl-ACP hydrolase, EC 3.1.2.14
   H2O + Palmitoyl-ACP (n-C16:0ACP) → H+ + acyl carrier protein + Hexadecanoate (n-C16:0)  (cytosol)
   Genes: ECSE_0425

47. Acyl-[acyl-carrier-protein] synthetase  (n-C16:1)
   ATP + acyl carrier protein + Hexadecenoate (n-C16:1) → cis-hexadec-9-enoyl-[acyl-carrier protein] (n-C16:1) + Diphosphate + AMP  (cytosol)
   Genes: ECSE_3093 and ECSE_1158

48. Fatty-acyl-ACP hydrolase, EC 3.1.2.14
   H2O + cis-hexadec-9-enoyl-[acyl-carrier protein] (n-C16:1) → acyl carrier protein + H+ + Hexadecenoate (n-C16:1)  (cytosol)
   Genes: ECSE_0425

49. Acyl-[acyl-carrier-protein] synthetase  (n-C18:1)
   ATP + acyl carrier protein + octadecenoate (n-C18:1) → AMP + Diphosphate + cis-octadec-11-enoyl-[acyl-carrier protein] (n-C18:1)  (cytosol)
   Genes: ECSE_3093 and ECSE_1158

50. Acyl-[acyl-carrier-protein] synthetase  (n-C18:0), EC 6.2.1.20
   acyl carrier protein + ATP + octadecanoate (n-C18:0) → Octadecanoyl-ACP (n-C18:0ACP) + Diphosphate + AMP  (cytosol)
   Genes: ECSE_3093 and ECSE_1158

51. Acyl-[acyl-carrier-protein] synthetase  (n-C12:0), EC 6.2.1.
   ATP + acyl carrier protein + Dodecanoate (n-C12:0) → Diphosphate + AMP + Dodecanoyl-ACP (n-C12:0ACP)  (cytosol)
   Genes: ECSE_3093 and ECSE_1158

52. Fatty-acyl-ACP hydrolase, EC 3.1.2.21
   H2O + Dodecanoyl-ACP (n-C12:0ACP) → Dodecanoate (n-C12:0) + acyl carrier protein + H+  (cytosol)
   Genes: ECSE_0425

53. Acyl-[acyl-carrier-protein] synthetase  (n-C10:0), EC 6.2.1.20
   Decanoate (n-C10:0) + ATP + acyl carrier protein → Diphosphate + Decanoyl-ACP (n-C10:0ACP) + AMP  (cytosol)
   Genes: ECSE_3093 and ECSE_1158

54. Fatty-acyl-ACP hydrolase, EC 3.1.2.21
   H2O + Decanoyl-ACP (n-C10:0ACP) → Decanoate (n-C10:0) + acyl carrier protein + H+  (cytosol)
   Genes: ECSE_0425

55. Acyl-[acyl-carrier-protein] synthetase  (n-C8:0), EC 6.2.1.
   octanoate (n-C8:0) + acyl carrier protein + ATP → Octanoyl-ACP (n-C8:0ACP) + AMP + Diphosphate  (cytosol)
   Genes: ECSE_3093 and ECSE_1158

56. Fatty-acyl-ACP hydrolase, EC 3.1.2.21
   H2O + Octanoyl-ACP (n-C8:0ACP) → octanoate (n-C8:0) + H+ + acyl carrier protein  (cytosol)
   Genes: ECSE_0425

57. Enoyl-[acyl-carrier-protein] reductase (NADPH) (n-C16:1), EC 1.3.1.10
   trans-3-cis-9-palmitoleoyl-[acyl-carrier protein] + NADPH + H+ → NADP+ + cis-hexadec-9-enoyl-[acyl-carrier protein] (n-C16:1)  (cytosol)
   Genes: ECSE_1340

58. Fatty-acyl-ACP hydrolase, EC 3.1.2.14
   H2O + cis-tetradec-7-enoyl-[acyl-carrier protein] (n-C14:1) → acyl carrier protein + H+ + tetradecenoate (n-C14:1)  (cytosol)
   Genes: ECSE_0425

59. Enoyl-[acyl-carrier-protein] reductase (NADPH) (n-C16:0), EC 1.3.1.10
   NADPH + trans-Hexadec-2-enoyl-[acyl-carrier protein] + H+ → NADP+ + Palmitoyl-ACP (n-C16:0ACP)  (cytosol)
   Genes: ECSE_1340

60. Enoyl-[acyl-carrier-protein] reductase (NADPH) (n-C14:0), EC 2.3.1.86
   H+ + trans-Tetradec-2-enoyl-[acyl-carrier protein] + NADPH → NADP+ + Myristoyl-ACP (n-C14:0ACP)  (cytosol)
   Genes: ECSE_1340

61. Enoyl-[acyl-carrier-protein] reductase (NADPH) (n-C12:0), EC 2.3.1.86
   trans-Dodec-2-enoyl-[acyl-carrier protein] + H+ + NADPH → NADP+ + Dodecanoyl-ACP (n-C12:0ACP)  (cytosol)
   Genes: ECSE_1340

62. Enoyl-[acyl-carrier-protein] reductase (NADPH) (n-C10:0), EC 2.3.1.86
   NADPH + trans-Dec-2-enoyl-[acyl-carrier protein] + H+ → NADP+ + Decanoyl-ACP (n-C10:0ACP)  (cytosol)
   Genes: ECSE_1340

63. Trans-2-decenoyl-ACP isomerase
   trans-Dec-2-enoyl-[acyl-carrier protein] ⇌ cis-dec-3-enoyl-[acyl-carrier protein] (n-C10:1)  (cytosol)
   Genes: ECSE_1015

64. 3-oxoacyl-[acyl-carrier-protein] synthase (n-C12:1), EC 2.3.1.41
   cis-dec-3-enoyl-[acyl-carrier protein] (n-C10:1) + Malonyl-[acyl-carrier protein] + H+ → acyl carrier protein + CO2 + 3-oxo-cis-dodec-5-enoyl-[acyl-carrier protein]  (cytosol)
   Genes: ECSE_2632

65. 3-oxoacyl-[acyl-carrier-protein] reductase (n-C12:1), EC 1.1.1.100
   NADPH + H+ + 3-oxo-cis-dodec-5-enoyl-[acyl-carrier protein] → NADP+ + (R)-3-hydroxy-cis-dodec-5-enoyl-[acyl-carrier protein]  (cytosol)
   Genes: ECSE_1157

66. 3-hydroxyacyl-[acyl-carrier-protein] dehydratase (n-C12:1), EC 4.2.1.61
   (R)-3-hydroxy-cis-dodec-5-enoyl-[acyl-carrier protein] → trans-3-cis-5-dodecenoyl-[acyl-carrier protein] + H2O  (cytosol)
   Genes: ECSE_0179 or ECSE_1015

67. Enoyl-[acyl-carrier-protein] reductase (NADH) (n-C12:1), EC 1.3.1.9
   NADH + H+ + trans-3-cis-5-dodecenoyl-[acyl-carrier protein] → NAD+ + cis-dodec-5-enoyl-[acyl-carrier protein] (n-C12:1)  (cytosol)
   Genes: ECSE_1340

68. 3-oxoacyl-[acyl-carrier-protein] synthase (n-C14:1), EC 2.3.1.41
   H+ + Malonyl-[acyl-carrier protein] + cis-dodec-5-enoyl-[acyl-carrier protein] (n-C12:1) → CO2 + acyl carrier protein + 3-oxo-cis-myristol-7-eoyl-[acyl-carrier protein]  (cytosol)
   Genes: ECSE_2632

69. 3-oxoacyl-[acyl-carrier-protein] reductase (n-C14:1), EC 1.1.1.100
   H+ + 3-oxo-cis-myristol-7-eoyl-[acyl-carrier protein] + NADPH → (R)-3-hydroxy-cis-myristol-7-eoyl-[acyl-carrier protein] + NADP+  (cytosol)
   Genes: ECSE_1157

70. 3-hydroxyacyl-[acyl-carrier-protein] dehydratase (n-C14:1), EC 4.2.1.61
   (R)-3-hydroxy-cis-myristol-7-eoyl-[acyl-carrier protein] → H2O + trans-3-cis-7-myristoleoyl-[acyl-carrier protein]  (cytosol)
   Genes: ECSE_1015 or ECSE_0179

71. Enoyl-[acyl-carrier-protein] reductase (NADH) (n-C14:1), EC 1.3.1.9
   NADH + H+ + trans-3-cis-7-myristoleoyl-[acyl-carrier protein] → NAD+ + cis-tetradec-7-enoyl-[acyl-carrier protein] (n-C14:1)  (cytosol)
   Genes: ECSE_1340

72. Enoyl-[acyl-carrier-protein] reductase (NADPH) (n-C14:1), EC 1.3.1.10
   NADPH + H+ + trans-3-cis-7-myristoleoyl-[acyl-carrier protein] → NADP+ + cis-tetradec-7-enoyl-[acyl-carrier protein] (n-C14:1)  (cytosol)
   Genes: ECSE_1340

73. Enoyl-[acyl-carrier-protein] reductase (NADPH) (n-C12:1), EC 1.3.1.10
   NADPH + H+ + trans-3-cis-5-dodecenoyl-[acyl-carrier protein] → NADP+ + cis-dodec-5-enoyl-[acyl-carrier protein] (n-C12:1)  (cytosol)
   Genes: ECSE_1340

74. Enoyl-[acyl-carrier-protein] reductase (NADPH) (n-C8:0), EC 2.3.1.86
   H+ + trans-Oct-2-enoyl-[acyl-carrier protein] + NADPH → Octanoyl-ACP (n-C8:0ACP) + NADP+  (cytosol)
   Genes: ECSE_1340

75. Enoyl-[acyl-carrier-protein] reductase (NADPH) (n-C6:0), EC 2.3.1.86
   trans-Hex-2-enoyl-[acyl-carrier protein] + H+ + NADPH → NADP+ + Hexanoyl-ACP (n-C6:0ACP)  (cytosol)
   Genes: ECSE_1340

76. Enoyl-[acyl-carrier-protein] reductase (NADPH) (n-C4:0), EC 2.3.1.86
   NADPH + But-2-enoyl-[acyl-carrier protein] + H+ → NADP+ + Butyryl-ACP (n-C4:0ACP)  (cytosol)
   Genes: ECSE_1340

77. D-alanine-D-alanine ligase (reversible), EC 6.3.2.4
   ATP + 2 D-Alanine ⇌ ADP + H+ + Phosphate + D-Alanyl-D-alanine  (cytosol)
   Genes: ECSE_0401 or ECSE_0094

78. UDP-N-acetylmuramoyl-L-alanyl-D-glutamyl-meso-2,6-diaminopimeloyl-D-alanyl-D-alanine synthetase, EC 6.3.2.10
   ATP + UDP-N-acetylmuramoyl-L-alanyl-D-gamma-glutamyl-meso-2,6-diaminopimelate + D-Alanyl-D-alanine → ADP + Phosphate + UDP-N-acetylmuramoyl-L-alanyl-D-glutamyl-meso-2,6-diaminopimeloyl-D-alanyl-D-alanine + H+  (cytosol)
   Genes: ECSE_0088

79. Phospho-N-acetylmuramoyl-pentapeptide-transferase (meso-2,6-diaminopimelate), EC 2.7.8.13
   Undecaprenyl phosphate + UDP-N-acetylmuramoyl-L-alanyl-D-glutamyl-meso-2,6-diaminopimeloyl-D-alanyl-D-alanine → Undecaprenyl-diphospho-N-acetylmuramoyl-L-alanyl-D-glutamyl-meso-2,6-diaminopimeloyl-D-alanyl-D-alanine + UMP  (cytosol)
   Genes: ECSE_0089

80. UDP-N-acetylglucosamine-N-acetylmuramyl-(pentapeptide)pyrophosphoryl-undecaprenol N-acetylglucosamine transferase, EC 2.4.1.227
   UDP-N-acetyl-D-glucosamine + Undecaprenyl-diphospho-N-acetylmuramoyl-L-alanyl-D-glutamyl-meso-2,6-diaminopimeloyl-D-alanyl-D-alanine → H+ + Undecaprenyl-diphospho-N-acetylmuramoyl-(N-acetylglucosamine)-L-ala-D-glu-meso-2,6-diaminopimeloyl-D-ala-D-ala + UDP  (cytosol)
   Genes: ECSE_0092

81. Ethanolamine ammonia-lyase, EC 4.3.1.7
   Ethanolamine → Acetaldehyde + Ammonium  (cytosol)
   Genes: ECSE_2730 and ECSE_2731

82. Fatty-acid-CoA ligase (decanoate transport via vectoral Co-A coupling)
   ATP [cytosol] + CoA [cytosol] + H+ [periplasm] + Decanoate (n-C10:0) [periplasm] → AMP [cytosol] + H+ [cytosol] + Decanoyl-CoA (n-C10:0CoA) [cytosol] + Diphosphate [cytosol]
   Genes: ECSE_1979 or ECSE_1825

83. Fatty-acid-CoA thioesterase (decanoate), EC 3.1.2.2
   Decanoyl-CoA (n-C10:0CoA) + H2O → Decanoate (n-C10:0) + H+ + CoA  (cytosol)
   Genes: ECSE_0478

84. Fatty-acid-CoA ligase (dodecanoate transport via vectoral Co-A coupling)
   H+ [periplasm] + ATP [cytosol] + Dodecanoate (n-C12:0) [periplasm] + CoA [cytosol] → AMP [cytosol] + Dodecanoyl-CoA (n-C12:0CoA) [cytosol] + H+ [cytosol] + Diphosphate [cytosol]
   Genes: ECSE_1825 or ECSE_1979

85. Fatty-acid-CoA thioesterase (dodecanoate), EC 3.1.2.2
   Dodecanoyl-CoA (n-C12:0CoA) + H2O → Dodecanoate (n-C12:0) + H+ + CoA  (cytosol)
   Genes: ECSE_0478

86. Fatty-acid-CoA ligase (tetradecanoate transport via vectoral Co-A coupling)
   H+ [periplasm] + ATP [cytosol] + tetradecanoate (n-C14:0) [periplasm] + CoA [cytosol] → Diphosphate [cytosol] + Tetradecanoyl-CoA (n-C14:0CoA) [cytosol] + AMP [cytosol] + H+ [cytosol]
   Genes: ECSE_1825 or ECSE_1979

87. Fatty-acid-CoA thioesterase (tetradecanoate), EC 3.1.2.2
   Tetradecanoyl-CoA (n-C14:0CoA) + H2O → tetradecanoate (n-C14:0) + H+ + CoA  (cytosol)
   Genes: ECSE_0478

88. Fatty-acid-CoA ligase (tetradecenoate transport via vectoral Co-A coupling)
   ATP [cytosol] + CoA [cytosol] + H+ [periplasm] + tetradecenoate (n-C14:1) [periplasm] → Diphosphate [cytosol] + Tetradecenoyl-CoA (n-C14:1CoA) [cytosol] + H+ [cytosol] + AMP [cytosol]
   Genes: ECSE_1825 or ECSE_1979

89. Fatty-acid-CoA thioesterase (tetradecenoate)
   H2O + Tetradecenoyl-CoA (n-C14:1CoA) → H+ + tetradecenoate (n-C14:1) + CoA  (cytosol)
   Genes: ECSE_0478

90. Fatty-acid-CoA ligase (hexadecanoate transport via vectoral Co-A coupling)
   ATP [cytosol] + Hexadecanoate (n-C16:0) [periplasm] + H+ [periplasm] + CoA [cytosol] → Diphosphate [cytosol] + AMP [cytosol] + H+ [cytosol] + Palmitoyl-CoA (n-C16:0CoA) [cytosol]
   Genes: ECSE_1825 or ECSE_1979

91. Fatty-acid-CoA thioesterase (hexadecanoate), EC 3.1.2.2, 3.1.2.22
   H2O + Palmitoyl-CoA (n-C16:0CoA) → Hexadecanoate (n-C16:0) + H+ + CoA  (cytosol)
   Genes: ECSE_0478

92. Fatty-acid-CoA ligase (hexadecenoate transport via vectoral Co-A coupling)
   Hexadecenoate (n-C16:1) [periplasm] + CoA [cytosol] + H+ [periplasm] + ATP [cytosol] → H+ [cytosol] + Hexadecenoyl-CoA (n-C16:1CoA) [cytosol] + Diphosphate [cytosol] + AMP [cytosol]
   Genes: ECSE_1979 or ECSE_1825

93. Fatty-acid-CoA thioesterase (hexadecenoate)
   Hexadecenoyl-CoA (n-C16:1CoA) + H2O → H+ + Hexadecenoate (n-C16:1) + CoA  (cytosol)
   Genes: ECSE_0478

94. Fatty-acid-CoA ligase (octadecanoate transport via vectoral Co-A coupling)
   H+ [periplasm] + ATP [cytosol] + CoA [cytosol] + octadecanoate (n-C18:0) [periplasm] → Diphosphate [cytosol] + H+ [cytosol] + Stearoyl-CoA (n-C18:0CoA) [cytosol] + AMP [cytosol]
   Genes: ECSE_1825 or ECSE_1979

95. Fatty-acid-CoA thioesterase (octadecanoate), EC 3.1.2.2
   Stearoyl-CoA (n-C18:0CoA) + H2O → H+ + octadecanoate (n-C18:0) + CoA  (cytosol)
   Genes: ECSE_0478

96. Fatty-acid-CoA ligase (octadecenoate transport via vectoral Co-A coupling)
   ATP [cytosol] + octadecenoate (n-C18:1) [periplasm] + CoA [cytosol] + H+ [periplasm] → H+ [cytosol] + Diphosphate [cytosol] + Octadecenoyl-CoA (n-C18:1CoA) [cytosol] + AMP [cytosol]
   Genes: ECSE_1979 or ECSE_1825

97. Fatty-acid-CoA thioesterase (octadecenoate)
   Octadecenoyl-CoA (n-C18:1CoA) + H2O → H+ + octadecenoate (n-C18:1) + CoA  (cytosol)
   Genes: ECSE_0478

98. Fatty-acid-CoA ligase (hexanoate transport via vectoral Co-A coupling)
   ATP [cytosol] + Hexanoate (n-C6:0) [periplasm] + H+ [periplasm] + CoA [cytosol] → Diphosphate [cytosol] + Hexanoyl-CoA (n-C6:0CoA) [cytosol] + H+ [cytosol] + AMP [cytosol]
   Genes: ECSE_1979 or ECSE_1825

99. Fatty-acid-CoA thioesterase (hexanoate)
   Hexanoyl-CoA (n-C6:0CoA) + H2O → H+ + Hexanoate (n-C6:0) + CoA  (cytosol)
   Genes: ECSE_0478

100. Fatty-acid-CoA ligase (octanoate transport via vectoral Co-A coupling)
   ATP [cytosol] + octanoate (n-C8:0) [periplasm] + CoA [cytosol] + H+ [periplasm] → Diphosphate [cytosol] + H+ [cytosol] + AMP [cytosol] + Octanoyl-CoA (n-C8:0CoA) [cytosol]
   Genes: ECSE_1979 or ECSE_1825

101. Fatty-acid-CoA thioesterase (octanoate)
   H2O + Octanoyl-CoA (n-C8:0CoA) → octanoate (n-C8:0) + H+ + CoA  (cytosol)
   Genes: ECSE_0478

102. Glucosamine-1-phosphate N-acetyltransferase, EC 2.3.1.157, 2.3.1.4
   D-Glucosamine 1-phosphate + Acetyl-CoA → N-Acetyl-D-glucosamine 1-phosphate + H+ + CoA  (cytosol)
   Genes: ECSE_4020

103. UDP-N-acetylglucosamine diphosphorylase, EC 2.7.7.23
   N-Acetyl-D-glucosamine 1-phosphate + H+ + UTP → Diphosphate + UDP-N-acetyl-D-glucosamine  (cytosol)
   Genes: ECSE_4020

104. UDP-N-acetylglucosamine:undecaprenylphosphate N-acetylglucosamine -1-phosphate transferase
   Undecaprenyl phosphate + UDP-N-acetyl-D-glucosamine → UMP + Undecaprenyl diphospho N-acetyl-glucosamine  (cytosol)
   Genes: ECSE_4067

105. UDP-N-acetyl-D-mannosaminuronic acid transferase, EC 2.4.1.180
   Undecaprenyl diphospho N-acetyl-glucosamine + UDP-N-acetyl-D-mannosaminouronate → Undecaprenyl-diphospho-N-acetylglucosamine-N-acetylmannosaminuronate + H+ + UDP  (cytosol)
   Genes: ECSE_4078

106. DTDP-N-4-acetamido-4,6-dideoxy-D-galactose transferase, EC 2.4.1.325
   Undecaprenyl-diphospho-N-acetylglucosamine-N-acetylmannosaminuronate + dTDP-4-acetamido-4,6-dideoxy-D-galactose → Undecaprenyl-diphospho N-acetylglucosamine-N-acetylmannosaminuronate-N-acetamido-4,6-dideoxy-D-galactose + H+ + dTDP  (cytosol)
   Genes: ECSE_4076

107. UDP-N-acetylglucosamine 2-epimerase, EC 5.1.3.14
   UDP-N-acetyl-D-glucosamine ⇌ UDP-N-acetyl-D-mannosamine  (cytosol)
   Genes: ECSE_4069

108. UDP-N-acetyl-D-mannosamine oxidoreductase, EC 1.1.1.336
   UDP-N-acetyl-D-mannosamine + 2 NAD+ + H2O → 2 NADH + 3 H+ + UDP-N-acetyl-D-mannosaminouronate  (cytosol)
   Genes: ECSE_4070

109. UDP-N-acetylglucosamine 1-carboxyvinyltransferase, EC 2.5.1.7
   UDP-N-acetyl-D-glucosamine + Phosphoenolpyruvate → UDP-N-acetyl-3-O-(1-carboxyvinyl)-D-glucosamine + Phosphate  (cytosol)
   Genes: ECSE_3473

110. UDP-N-acetylenolpyruvoylglucosamine reductase, EC 1.3.1.98
   NADPH + H+ + UDP-N-acetyl-3-O-(1-carboxyvinyl)-D-glucosamine → NADP+ + UDP-N-acetylmuramate  (cytosol)
   Genes: ECSE_4263

111. UDP-N-acetylmuramoyl-L-alanine synthetase, EC 6.3.2.8
   UDP-N-acetylmuramate + L-Alanine + ATP → ADP + UDP-N-acetylmuramoyl-L-alanine + H+ + Phosphate  (cytosol)
   Genes: ECSE_0093

112. UDP-N-acetylmuramoyl-L-alanyl-D-glutamate synthetase, EC 6.3.2.9
   UDP-N-acetylmuramoyl-L-alanine + D-Glutamate + ATP → Phosphate + H+ + ADP + UDP-N-acetylmuramoyl-L-alanyl-D-glutamate  (cytosol)
   Genes: ECSE_0090

113. UDP-N-acetylmuramoyl-L-alanyl-D-glutamyl-meso-2,6-diaminopimelate synthetase, EC 6.3.2.13
   ATP + meso-2,6-Diaminoheptanedioate + UDP-N-acetylmuramoyl-L-alanyl-D-glutamate → ADP + H+ + Phosphate + UDP-N-acetylmuramoyl-L-alanyl-D-gamma-glutamyl-meso-2,6-diaminopimelate  (cytosol)
   Genes: ECSE_0087

114. Glucose-1-phosphate thymidylyltransferase, EC 2.7.7.24
   D-Glucose 1-phosphate + H+ + dTTP → Diphosphate + dTDPglucose  (cytosol)
   Genes: ECSE_4072

115. DTDPglucose 4,6-dehydratase, EC 4.2.1.46
   dTDPglucose → dTDP-4-dehydro-6-deoxy-D-glucose + H2O  (cytosol)
   Genes: ECSE_4071 or ECSE_4071

116. DTDP-4-amino-4,6-dideoxy-D-glucose transaminase, EC 2.6.1.59
   L-Glutamate + dTDP-4-dehydro-6-deoxy-D-glucose → 2-Oxoglutarate + dTDP-4-amino-4,6-dideoxy-D-galactose  (cytosol)
   Genes: ECSE_4074

117. DTDP-4-amino-4,6-dideoxy-D-glucose acetyltransferase, EC 2.3.1.210
   Acetyl-CoA + dTDP-4-amino-4,6-dideoxy-D-galactose → H+ + dTDP-4-acetamido-4,6-dideoxy-D-galactose + CoA  (cytosol)
   Genes: ECSE_4073

118. UTP-glucose-1-phosphate uridylyltransferase (irreversible), EC 2.7.7.64, 2.7.7.9
   UTP + D-Glucose 1-phosphate + H+ → Diphosphate + UDPglucose  (cytosol)
   Genes: ECSE_1286

119. UDPglucose 6-dehydrogenase, EC 1.1.1.22
   2 NAD+ + UDPglucose + H2O → UDP-D-glucuronate + 3 H+ + 2 NADH  (cytosol)
   Genes: ECSE_2302

120. Glutamine-fructose-6-phosphate transaminase, EC 2.6.1.16
   L-Glutamine + D-Fructose 6-phosphate → L-Glutamate + D-Glucosamine 6-phosphate  (cytosol)
   Genes: ECSE_4019

121. Phosphoglucosamine mutase, EC 5.4.2.10
   D-Glucosamine 1-phosphate ⇌ D-Glucosamine 6-phosphate  (cytosol)
   Genes: ECSE_3460

122. Glutamate racemase, EC 5.1.1.3
   D-Glutamate ⇌ L-Glutamate  (cytosol)
   Genes: ECSE_4262

123. Myo-inositol 1-phosphatase, EC 3.1.3.25
   H2O + 1D-myo-Inositol 1-phosphate → myo-Inositol + Phosphate  (cytosol)
   Genes: ECSE_2820

124. Undecaprenyl-diphosphatase
   Undecaprenyl diphosphate + H2O → Undecaprenyl phosphate + H+ + Phosphate  (cytosol)
   Genes: ECSE_0899 or ECSE_1328 or ECSE_3337

125. Undecaprenyl phosphate 4-amino-4-deoxy L-arabinose synthase
   Undecaprenyl phosphate + uridine 5''-diphospho-{beta}-4-deoxy-4-amino-L-arabinose → UDP + undecaprenyl phosphate-4-amino-4-deoxy-L-arabinose  (cytosol)
   Genes: ECSE_2513

126. Undecaprenyl-diphosphatase (periplasm)
   H2O + Undecaprenyl diphosphate → Phosphate + Undecaprenyl phosphate + H+  (periplasm)
   Genes: ECSE_1328 or ECSE_3337 or ECSE_0899

127. GDP-4-dehydro-6-deoxy-D-mannose epimerase, EC 5
   GDP-4-dehydro-6-deoxy-D-mannose → GDP-4-oxo-L-fucose  (cytosol)
   Genes: ECSE_2326

128. GDP-4-oxo-L-fucose reductase, EC 1.1.1.271
   NADPH + H+ + GDP-4-oxo-L-fucose → NADP+ + GDP-L-fucose  (cytosol)
   Genes: ECSE_2326

129. GDP-mannose mannosyl hydrolase
   H2O + GDP-D-mannose → D-Mannose + H+ + GDP  (cytosol)
   Genes: ECSE_2310

130. GDP-mannose phyrophosphatase, EC 3.6.1.-, 3.6.1.21
   H2O + GDP-D-mannose → D-Mannose 1-phosphate + 2 H+ + GMP  (cytosol)
   Genes: ECSE_2748

131. Mannose-1-phosphate guanylyltransferase (GDP), EC 2.7.7.22
   D-Mannose 1-phosphate + H+ + GDP → GDP-D-mannose + Phosphate  (cytosol)
   Genes: ECSE_2323

132. GDP-D-mannose dehydratase, EC 4.2.1.47
   GDP-D-mannose → GDP-4-dehydro-6-deoxy-D-mannose + H2O  (cytosol)
   Genes: ECSE_2327

Genes: ECSE_1015, ECSE_0179, ECSE_1157, ECSE_2632, ECSE_1159, ECSE_3093, ECSE_1158, ECSE_4076, ECSE_4067, ECSE_4078, ECSE_0401, ECSE_0094, ECSE_1340, ECSE_2730, ECSE_2731, ECSE_0425, ECSE_0478, ECSE_1979, ECSE_1825, ECSE_4020, ECSE_4072, ECSE_1286, ECSE_2326, ECSE_2310, ECSE_2748, ECSE_4019, ECSE_4262, ECSE_2327, ECSE_2323, ECSE_2820, ECSE_0089, ECSE_3460, ECSE_4073, ECSE_4074, ECSE_4071, ECSE_0087, ECSE_4070, ECSE_4069, ECSE_3473, ECSE_0092, ECSE_0090, ECSE_0093, ECSE_4263, ECSE_0899, ECSE_1328, ECSE_3337, ECSE_2302, ECSE_0088, ECSE_2513